phosalacine biosynthesis in Stanieria cyanosphaera
Subsystem of Stanieria-Cyanosphaera (paromita98/RECONSTRUCTION-OF-GENOME-SCALE-METABOLIC-MODEL), a genome-scale metabolic model of Stanieria cyanosphaera. It holds 5 reactions and 1 gene.

reaction | equation | compartment | EC | gene rule | PMID
Phosphoenolpyruvate 2,3-phosphonomutase | Phosphoenolpyruvate ⇌ 3-Phosphonopyruvate | cytosol | 5.4.2.9 | - | -
3-phosphonopyruvate carboxy-lyase | 2 H+ + 3-Phosphonopyruvate → CO2 + Phosphonoacetaldehyde | cytosol | 4.1.1.82 | - | -
1-Carboxyvinyl carboxyphosphonate phosphorylmutase (decarboxylating) | H+ + Carboxyphosphonoenolpyruvate ⇌ CO2 + (Hydroxyphosphinyl)pyruvate | cytosol | 2.7.8.23 | NC_019748_1_1158599_1159453 | -
carboxyphosphonopyruvate carboxy-lyase | Carboxyphosphonopyruvate ⇌ 2 H+ + CO2 + (Hydroxyphosphinyl)pyruvate | cytosol | 2.7.8.23 | NC_019748_1_1158599_1159453 | -
1-carboxyvinyl carboxyphosphonate phosphorylmutase | 3 H+ + Carboxyphosphonoenolpyruvate ⇌ Carboxyphosphonopyruvate | cytosol | 2.7.8.23 | NC_019748_1_1158599_1159453 | -